Pentose and glucuronate interconversions in an organism or community that the file does not name
Subsystem of workspaceWorkingMsiModel25Aug (franciscozorrilla/Chalmers-iGEM2018), a genome-scale metabolic model of an organism or community that the file does not name. It holds 10 reactions.

1. HMR_4592, EC 1.1.1.21
   D-xylose + H+ + NADPH <=> NADP+ + xylitol  (system)

2. HMR_4591, EC 1.1.1.15
   NAD+ + xylitol => H+ + L-xylulose + NADH  (system)

3. HMR_4590, EC 1.1.1.10
   H+ + L-xylulose + NADPH => NADP+ + xylitol  (system)

4. HMR_4595, EC 2.7.1.17
   ADP + D-xylulose-5-phosphate <=> ATP + D-xylulose  (system)

5. HMR_8341, EC 1.1.1.21, 1.1.1.2
   H+ + L-arabinose + NADPH => L-arabitol + NADP+  (system)

6. HMR_8726, EC 2.7.1.15
   ATP + D-ribulose => ADP + ribulose-5-phosphate  (system)

7. HMR_8727, EC 2.4.1.117
   H2O + UDP-glucuronate => D-glucuronate 1-phosphate + UMP  (system)

8. HMR_8729, EC 4.1.1.35
   H2O + UDP-glucuronate => glucuronate + UDP  (system)

9. HMR_6537, EC 1.1.1.2
   glucuronate + H+ + NADPH => L-gulonate + NADP+  (system)

10. HMR_8352, EC 1.1.1.45
   L-gulonate + NAD+ => 3-dehydro-L-gulonate + H+ + NADH  (system)